Metabolic pathways - Hyphomonadaceae bacterium UKL13-1 (part 5 of 7)
KEGG pathway hbc01100
Organism: Hyphomonadaceae bacterium UKL13-1 (Prokaryotes > Bacteria > Alphaproteobacteria > unclassified Hyphomonadaceae)
Genes are placed on KEGG's reference pathway by orthology. The organism may not use every step.

## Further reactions
Glutarate <=> Glutaryl-CoA. Glutarate + Succinyl-CoA <=> Glutaryl-CoA + Succinate (R13035, EC 2.8.3.-). Catalysed by glutaryl-CoA transferase: AEM38_07570.
L-2-Aminoadipate 6-semialdehyde <=> L-2-Aminoadipate (R13037). Catalysed by L-aminoadipate-semialdehyde dehydrogenase: AEM38_01715.
Hydrogenobyrinate a,c diamide <=> Cob(II)yrinate a,c diamide. Hydrogenobyrinate a,c diamide + Cobalt ion + ATP + H2O <=> Cob(II)yrinate a,c diamide + Orthophosphate + ADP + H+ (R05227, EC 6.6.1.2). Catalysed by cobaltochelatase CobS: AEM38_11140; cobaltochelatase CobT: AEM38_04050.
2-Phosphoglycolate <=> Glycolate. 2-Phosphoglycolate + H2O <=> Glycolate + Orthophosphate (R01334, EC 3.1.3.18). Catalysed by phosphoglycolate phosphatase: AEM38_05245, AEM38_05760.
Demethylmenaquinol <=> Menaquinol. Demethylmenaquinol + S-Adenosyl-L-methionine <=> Menaquinol + S-Adenosyl-L-homocysteine (R09736, EC 2.1.1.163). Catalysed by demethylmenaquinone methyltransferase / 2-methoxy-6-polyprenyl-1,4-benzoquinol methylase: AEM38_10705.
Cob(II)yrinate a,c diamide <=> Adenosyl cobyrinate a,c diamide. 2 ATP + 2 Cob(II)yrinate a,c diamide + [Reduced NADPH---hemoprotein reductase] <=> 2 Triphosphate + 2 Adenosyl cobyrinate a,c diamide + [Oxidized NADPH---hemoprotein reductase] (R12184, EC 2.5.1.17). Catalysed by cob(I)alamin adenosyltransferase: AEM38_12440.
Dimethylbenzimidazole <=> N1-(5-Phospho-alpha-D-ribosyl)-5,6-dimethylbenzimidazole. Nicotinate D-ribonucleotide + Dimethylbenzimidazole <=> Nicotinate + N1-(5-Phospho-alpha-D-ribosyl)-5,6-dimethylbenzimidazole + H+ (R04148, EC 2.4.2.21). Catalysed by nicotinate-nucleotide--dimethylbenzimidazole phosphoribosyltransferase: AEM38_08165.
Adenosine-GDP-cobinamide + alpha-Ribazole <=> Cobamide coenzyme. Cobamide coenzyme + GMP <=> Adenosine-GDP-cobinamide + alpha-Ribazole (R05223, EC 2.7.8.26). Catalysed by adenosylcobinamide-GDP ribazoletransferase: AEM38_08170.
trans-Cinnamate <=> cis-3-(3-Carboxyethenyl)-3,5-cyclohexadiene-1,2-diol. trans-Cinnamate + Oxygen + NADH + H+ <=> cis-3-(3-Carboxyethenyl)-3,5-cyclohexadiene-1,2-diol + NAD+ (R06783, EC 1.14.12.19). Catalysed by 3-phenylpropionate/trans-cinnamate dioxygenase ferredoxin reductase component: AEM38_00295.
4-Methylbenzyl alcohol <=> p-Tolualdehyde. 4-Methylbenzyl alcohol + NAD+ <=> p-Tolualdehyde + NADH + H+ (R05282, EC 1.1.1.90). Catalysed by aryl-alcohol dehydrogenase: AEM38_03230.
2-Methylbenzyl alcohol <=> 2-Methylbenzaldehyde. 2-Methylbenzyl alcohol + NAD+ <=> 2-Methylbenzaldehyde + NADH + H+ (R05348, EC 1.1.1.90). Catalysed by aryl-alcohol dehydrogenase: AEM38_03230.
3-Methylbenzyl alcohol <=> 3-Methylbenzaldehyde. 3-Methylbenzyl alcohol + NAD+ <=> 3-Methylbenzaldehyde + NADH + H+ (R05347, EC 1.1.1.90). Catalysed by aryl-alcohol dehydrogenase: AEM38_03230.
(GlcA)2 (GlcNAc)1 (S)1 <=> (GlcA)1 (GlcNAc)1 (S)1. G13040 + H2O <=> G09660 + D-Glucuronate (R07818, EC 3.2.1.31). Catalysed by beta-glucuronidase: AEM38_02425.
Coproporphyrin III <=> Fe-coproporphyrin III. Fe-coproporphyrin III + 2 H+ <=> Coproporphyrin III + Fe2+ (R11329, EC 4.99.1.9). Catalysed by protoporphyrin/coproporphyrin ferrochelatase: AEM38_15135.
3-Methoxy-4-hydroxy-5-polyprenylbenzoate <=> 2-Polyprenyl-6-methoxyphenol. 3-Methoxy-4-hydroxy-5-polyprenylbenzoate <=> 2-Polyprenyl-6-methoxyphenol + CO2 (R08772, EC 4.1.1.130). Catalysed by 4-hydroxy-3-methoxy-5-polyprenylbenzoate decarboxylase: AEM38_11145.
Oxaloacetate <=> L-Aspartate. L-Aspartate + 2-Oxoglutarate <=> Oxaloacetate + L-Glutamate (R00355, EC 2.6.1.1). Catalysed by aspartate aminotransferase: AEM38_11440.
Glycine <=> 5-Aminolevulinate. Succinyl-CoA + Glycine <=> 5-Aminolevulinate + CoA + CO2 (R00830, EC 2.3.1.37). Catalysed by 5-aminolevulinate synthase: AEM38_07360, AEM38_14665.
N-Acetyl-L-citrulline <=> L-Citrulline. N-Acetyl-L-citrulline + H2O <=> Acetate + L-Citrulline (R09107, EC 3.5.1.16). Catalysed by acetylornithine deacetylase: AEM38_14795.
Anthraniloyl-CoA <=> 2-Methylquinolin-4-ol. Anthraniloyl-CoA + 2 Malonyl-CoA <=> 2-Methylquinolin-4-ol + 3 CO2 + 3 CoA (R12049, EC 2.3.1.-). Catalysed by acyl carrier protein: AEM38_07880.
Indoleglycerol phosphate <=> Indole. Indoleglycerol phosphate <=> Indole + D-Glyceraldehyde 3-phosphate (R02340, EC 4.2.1.20). Catalysed by tryptophan synthase alpha chain: trpA; tryptophan synthase beta chain: AEM38_00125.
Acetate <=> Acetyl-CoA. ATP + Acetate + CoA <=> AMP + Diphosphate + Acetyl-CoA (R00235, EC 6.2.1.1). Catalysed by acetyl-CoA synthetase: AEM38_06525.
5,10-Methylenetetrahydrofolate <=> 5-Methyltetrahydrofolate. 5-Methyltetrahydrofolate + NAD+ <=> 5,10-Methylenetetrahydrofolate + NADH + H+ (R07168, EC 1.5.1.54). Catalysed by methylenetetrahydrofolate reductase (NADH): AEM38_06715.
2-trans,6-trans-Farnesal <=> Farnesoic acid. 2-trans,6-trans-Farnesal + NAD+ + H2O <=> Farnesoic acid + NADH + H+ (R08146, EC 1.2.1.3). Catalysed by aldehyde dehydrogenase (NAD+): AEM38_01470.
Maleamate <=> Maleic acid. Maleic acid + Ammonia <=> Maleamate + H2O (R03540, EC 3.5.1.107). Catalysed by maleamate amidohydrolase: AEM38_11605.
L-Threonine <=> 2-Oxobutanoate. L-Threonine <=> 2-Oxobutanoate + Ammonia (R00996, EC 4.3.1.19). Catalysed by threonine dehydratase: AEM38_00360, AEM38_06090.
L-Tryptophan <=> 7-Chloro-L-tryptophan. L-Tryptophan + FADH2 + Cl- + Oxygen + H+ <=> 7-Chloro-L-tryptophan + FAD + 2 H2O (R09570, EC 1.14.19.9). Catalysed by tryptophan 7-halogenase: AEM38_01235, AEM38_03490.
7,8-Dihydroneopterin 3'-triphosphate <=> 6-Pyruvoyltetrahydropterin. 7,8-Dihydroneopterin 3'-triphosphate <=> 6-Pyruvoyltetrahydropterin + Triphosphate (R04286, EC 4.2.3.12). Catalysed by 6-pyruvoyltetrahydropterin/6-carboxytetrahydropterin synthase: AEM38_10575.
Ammonia <=> L-Glutamine. ATP + L-Glutamate + Ammonia <=> ADP + Orthophosphate + L-Glutamine (R00253, EC 6.3.1.2). Catalysed by glutamine synthetase: glnA (AEM38_08335), AEM38_14285, AEM38_14290.
(2R)-3-Sulfolactate <=> 3-Sulfopyruvate. (2R)-3-Sulfolactate + NAD+ <=> 3-Sulfopyruvate + NADH + H+ (R07136, EC 1.1.1.37). Catalysed by malate dehydrogenase: AEM38_13310.
L-Tyrosine <=> 3-(4-Hydroxyphenyl)pyruvate. L-Tyrosine + 2-Oxoglutarate <=> 3-(4-Hydroxyphenyl)pyruvate + L-Glutamate (R00734, EC 2.6.1.1). Catalysed by aspartate aminotransferase: AEM38_11440.
3-(4-Hydroxyphenyl)pyruvate <=> Homogentisate. 3-(4-Hydroxyphenyl)pyruvate + Oxygen <=> Homogentisate + CO2 (R02521, EC 1.13.11.27). Catalysed by 4-hydroxyphenylpyruvate dioxygenase: AEM38_12080.
4-Fumarylacetoacetate <=> Acetoacetate + Fumarate. Acetoacetate + Fumarate <=> 4-Fumarylacetoacetate + H2O (R01364, EC 3.7.1.2). Catalysed by fumarylacetoacetate (FAA) hydrolase: AEM38_12095.
3-Oxopropanoate <=> Acetyl-CoA. 3-Oxopropanoate + CoA + NAD+ <=> Acetyl-CoA + CO2 + NADH + H+ (R00705, EC 1.2.1.18, 1.2.1.27). Catalysed by malonate-semialdehyde dehydrogenase (acetylating) / methylmalonate-semialdehyde dehydrogenase: AEM38_12545.
3-Oxopropanoate <=> Acetyl-CoA. 3-Oxopropanoate + CoA + NADP+ <=> Acetyl-CoA + CO2 + NADPH + H+ (R00706, EC 1.2.1.18). Catalysed by malonate-semialdehyde dehydrogenase (acetylating) / methylmalonate-semialdehyde dehydrogenase: AEM38_12545.
(GalNAc)2 (GlcA)1 (S)1 <=> DWA-2. G13043 + H2O <=> DWA-2 + N-Acetylgalactosamine (R07824, EC 3.2.1.35). Catalysed by hyaluronoglucosaminidase: AEM38_12230.
D-Galacturonate <=> D-Tagaturonate (R01983, EC 5.3.1.12). Catalysed by glucuronate isomerase: AEM38_01565.
Acetoacetate <=> (R)-3-Hydroxybutanoate. (R)-3-Hydroxybutanoate + NAD+ <=> Acetoacetate + NADH + H+ (R01361, EC 1.1.1.30). Catalysed by 3-hydroxybutyrate dehydrogenase: AEM38_14950.
L-Serine <=> Pyruvate. L-Serine <=> Pyruvate + Ammonia (R00220, EC 4.3.1.17, 4.3.1.19). Catalysed by L-serine dehydratase: AEM38_00870; threonine dehydratase: AEM38_00360, AEM38_06090.
3-Aminopropanal <=> beta-Alanine. 3-Aminopropanal + NAD+ + H2O <=> beta-Alanine + NADH + H+ (R00904, EC 1.2.1.3). Catalysed by aldehyde dehydrogenase (NAD+): AEM38_01470.
Decaprenol phosphate + UDP-N-acetyl-D-glucosamine <=> GlcNAc-pyrophosphoryldecaprenol. UDP-N-acetyl-D-glucosamine + Decaprenol phosphate <=> UMP + GlcNAc-pyrophosphoryldecaprenol (R12075, EC 2.7.8.35). Catalysed by UDP-GlcNAc:undecaprenyl-phosphate/decaprenyl-phosphate GlcNAc-1-phosphate transferase: AEM38_08580.
GlcNAc-pyrophosphoryldecaprenol + dTDP-L-rhamnose <=> Rhamnosyl-N-acetyl-glucosaminyl-decaprenyl diphosphate. dTDP-L-rhamnose + GlcNAc-pyrophosphoryldecaprenol <=> dTDP + Rhamnosyl-N-acetyl-glucosaminyl-decaprenyl diphosphate (R12077, EC 2.4.1.289). Catalysed by N-acetylglucosaminyl-diphospho-decaprenol L-rhamnosyltransferase: AEM38_13655.
gamma-Carotene <=> 1'-Hydroxy-gamma-carotene. gamma-Carotene + H2O <=> 1'-Hydroxy-gamma-carotene (R07516, EC 4.2.1.131). Catalysed by carotenoid 1,2-hydratase: AEM38_14605.
1'-Hydroxy-1',2'-dihydro-beta,psi-caroten-4'-one <=> Thiothece-474. 1'-Hydroxy-1',2'-dihydro-beta,psi-caroten-4'-one + S-Adenosyl-L-methionine <=> Thiothece-474 + S-Adenosyl-L-homocysteine (R12753, EC 2.1.1.210). Catalysed by demethylspheroidene O-methyltransferase: AEM38_14595.
1D-myo-Inositol 3-phosphate <=> myo-Inositol. 1D-myo-Inositol 3-phosphate + H2O <=> myo-Inositol + Orthophosphate (R01187, EC 3.1.3.25). Catalysed by myo-inositol-1(or 4)-monophosphatase: AEM38_03830, AEM38_04920.
N4-Acetylaminobutanal <=> 4-Acetamidobutanoate. N4-Acetylaminobutanal + NAD+ + H2O <=> 4-Acetamidobutanoate + NADH + H+ (R05050, EC 1.2.1.3). Catalysed by aldehyde dehydrogenase (NAD+): AEM38_01470.
gamma-L-Glutamylputrescine <=> gamma-Glutamyl-gamma-aminobutyraldehyde. gamma-L-Glutamylputrescine + H2O + Oxygen <=> gamma-Glutamyl-gamma-aminobutyraldehyde + Ammonia + Hydrogen peroxide (R07415, EC 1.4.3.-). Catalysed by gamma-glutamylputrescine oxidase: AEM38_13400.
UDP-alpha-D-galactose <=> UDP-glucose. UDP-glucose <=> UDP-alpha-D-galactose (R00291, EC 5.1.3.2). Catalysed by UDP-glucose 4-epimerase: AEM38_13035.
1,2-Diacyl-sn-glycerol <=> Triacylglycerol. Triacylglycerol + CoA <=> 1,2-Diacyl-sn-glycerol + Acyl-CoA (R02251, EC 2.3.1.20). Catalysed by wax synthase / diacylglycerol O-acyltransferase: AEM38_11205.
2,5-Dioxopentanoate <=> 2-Oxoglutarate. 2,5-Dioxopentanoate + NADP+ + H2O <=> 2-Oxoglutarate + NADPH + H+ (R00264, EC 1.2.1.3). Catalysed by aldehyde dehydrogenase (NAD+): AEM38_01470.
(S)-1-Pyrroline-5-carboxylate <=> L-Proline. L-Proline + NAD+ <=> (S)-1-Pyrroline-5-carboxylate + NADH + H+ (R01248, EC 1.5.1.2). Catalysed by pyrroline-5-carboxylate reductase: AEM38_09500.
Prephenate <=> Phenylpyruvate. Prephenate <=> Phenylpyruvate + H2O + CO2 (R01373, EC 4.2.1.51). Catalysed by prephenate dehydratase: AEM38_13615.
Phenylpyruvate <=> L-Phenylalanine. L-Phenylalanine + 2-Oxoglutarate <=> Phenylpyruvate + L-Glutamate (R00694, EC 2.6.1.1). Catalysed by aspartate aminotransferase: AEM38_11440.
Succinate semialdehyde <=> Succinate. Succinate semialdehyde + NAD+ + H2O <=> Succinate + NADH + H+ (R00713, EC 1.2.1.16). Catalysed by succinate-semialdehyde dehydrogenase / glutarate-semialdehyde dehydrogenase: gabD.
Succinate semialdehyde <=> Succinate. Succinate semialdehyde + NADP+ + H2O <=> Succinate + NADPH + H+ (R00714, EC 1.2.1.16, 1.2.1.79). Catalysed by succinate-semialdehyde dehydrogenase / glutarate-semialdehyde dehydrogenase: gabD.
alpha-D-Glucose 6-phosphate <=> D-Glucose 1-phosphate. D-Glucose 1-phosphate <=> alpha-D-Glucose 6-phosphate (R00959, EC 5.4.2.2). Catalysed by phosphomannomutase / phosphoglucomutase: AEM38_13160.
Benzyl alcohol <=> Benzaldehyde. Benzyl alcohol + NAD+ <=> Benzaldehyde + NADH + H+ (R01763, EC 1.1.1.90). Catalysed by aryl-alcohol dehydrogenase: AEM38_03230.
Phosphatidate <=> CDP-diacylglycerol. CTP + Phosphatidate <=> Diphosphate + CDP-diacylglycerol (R01799, EC 2.7.7.41). Catalysed by phosphatidate cytidylyltransferase: AEM38_08870.
L-Arogenate <=> L-Phenylalanine. L-Arogenate <=> L-Phenylalanine + H2O + CO2 (R00691, EC 4.2.1.51). Catalysed by prephenate dehydratase: AEM38_13615.
UDP-glucuronate <=> UDP-D-xylose. UDP-glucuronate <=> UDP-D-xylose + CO2 (R01384, EC 4.1.1.35). Catalysed by UDP-glucuronate decarboxylase: AEM38_13800.
6-Dehydro-D-glucose <=> D-Glucose. D-Glucose + NADP+ <=> 6-Dehydro-D-glucose + NADPH + H+ (R12997, EC 1.1.1.432). Catalysed by 6-dehydroglucose reductase: AEM38_06900.
L-Ornithine <=> Putrescine. L-Ornithine <=> Putrescine + CO2 (R00670, EC 4.1.1.17). Catalysed by ornithine decarboxylase: AEM38_11955.
D-Glucose 1-phosphate <=> D-Glucose 6-phosphate (R08639, EC 5.4.2.2). Catalysed by phosphomannomutase / phosphoglucomutase: AEM38_13160.
Ubiquinone + NADH + H+ => Ubiquinol + NAD+. Ubiquinone + NADH + H+ + 4 H+ <=> Ubiquinol + NAD+ + 4 H+ (R11945, EC 7.1.1.2). Catalysed by NADH-quinone oxidoreductase subunit A: AEM38_05405; NADH-quinone oxidoreductase subunit B: AEM38_05410; NADH-quinone oxidoreductase subunit C: AEM38_05415; NADH-quinone oxidoreductase subunit D: AEM38_05435; NADH-quinone oxidoreductase subunit E: AEM38_05455; NADH-quinone oxidoreductase subunit F: AEM38_05470; NADH-quinone oxidoreductase subunit G: AEM38_05510; NADH-quinone oxidoreductase subunit H: AEM38_05515; NADH-quinone oxidoreductase subunit I: AEM38_05520; NADH-quinone oxidoreductase subunit J: AEM38_05525; NADH-quinone oxidoreductase subunit K: AEM38_05530; NADH-quinone oxidoreductase subunit L: AEM38_05535; NADH-quinone oxidoreductase subunit M: AEM38_05540; NADH-quinone oxidoreductase subunit N: AEM38_05545.
D-Ribose 5-phosphate <=> 5-Phospho-alpha-D-ribose 1-diphosphate. ATP + D-Ribose 5-phosphate <=> AMP + 5-Phospho-alpha-D-ribose 1-diphosphate (R01049, EC 2.7.6.1). Catalysed by ribose-phosphate pyrophosphokinase: AEM38_09530.
2-Oxoadipate <=> Glutaryl-CoA. 2-Oxoadipate + CoA + NAD+ <=> Glutaryl-CoA + CO2 + NADH + H+ (R01933, EC 1.2.1.-). Catalysed by dihydrolipoyl dehydrogenase: AEM38_07975, AEM38_12815; 2-oxoglutarate dehydrogenase E2 component (dihydrolipoamide succinyltransferase): AEM38_12825.
Malonyl-[acyl-carrier protein] + Hexadecanoyl-[acp] <=> 3-Oxostearoyl-[acp]. Hexadecanoyl-[acp] + Malonyl-[acyl-carrier protein] <=> 3-Oxostearoyl-[acp] + Acyl-carrier protein + CO2 (R07762, EC 2.3.1.179, 2.3.1.41). Catalysed by 3-oxoacyl-[acyl-carrier-protein] synthase I: AEM38_03335; 3-oxoacyl-[acyl-carrier-protein] synthase II: AEM38_07875.
3-Oxostearoyl-[acp] <=> (3R)-3-Hydroxyoctadecanoyl-[acyl-carrier protein]. 3-Oxostearoyl-[acp] + NADPH + H+ <=> (3R)-3-Hydroxyoctadecanoyl-[acyl-carrier protein] + NADP+ (R07763, EC 1.1.1.100). Catalysed by 3-oxoacyl-[acyl-carrier protein] reductase: AEM38_03555, AEM38_07885.
(3R)-3-Hydroxyoctadecanoyl-[acyl-carrier protein] <=> (2E)-Octadecenoyl-[acp]. (3R)-3-Hydroxyoctadecanoyl-[acyl-carrier protein] <=> (2E)-Octadecenoyl-[acp] + H2O (R07764, EC 2.3.1.-, 4.2.1.-). Catalysed by 3-hydroxyacyl-[acyl-carrier-protein] dehydratase: AEM38_08840.
(2E)-Octadecenoyl-[acp] <=> Octadecanoyl-[acyl-carrier protein]. (2E)-Octadecenoyl-[acp] + NADH + H+ <=> Octadecanoyl-[acyl-carrier protein] + NAD+ (R07765, EC 1.3.1.9). Catalysed by enoyl-[acyl-carrier protein] reductase I: AEM38_01650; enoyl-[acyl-carrier protein] reductase II: AEM38_03515, AEM38_04995.
Retinol <=> Retinal. Retinol + NAD+ <=> Retinal + NADH + H+ (R02124, EC 1.1.1.1). Catalysed by alcohol dehydrogenase, propanol-preferring: AEM38_13685.
CoA <=> Acyl-carrier protein. CoA + Apo-[acyl-carrier protein] <=> Adenosine 3',5'-bisphosphate + Acyl-carrier protein (R01625, EC 2.7.8.7). Catalysed by holo-[acyl-carrier protein] synthase: AEM38_07525.
Pantetheine 4'-phosphate <=> Dephospho-CoA. Dephospho-CoA + H2O <=> Pantetheine 4'-phosphate + AMP (R03036, EC 3.6.1.9). Catalysed by nucleoside triphosphate diphosphatase: AEM38_07080.
Acetoacetyl-CoA <=> Acetoacetate. Succinyl-CoA + Acetoacetate <=> Succinate + Acetoacetyl-CoA (R00410, EC 2.8.3.5). Catalysed by 3-oxoacid CoA-transferase subunit A: AEM38_08300; 3-oxoacid CoA-transferase subunit B: AEM38_08295.
Acetoacetyl-CoA <=> (S)-3-Hydroxybutanoyl-CoA. (S)-3-Hydroxybutanoyl-CoA + NADP+ <=> Acetoacetyl-CoA + NADPH + H+ (R01976, EC 1.1.1.157). Catalysed by 3-hydroxybutyryl-CoA dehydrogenase: AEM38_13585.
(S)-3-Hydroxybutanoyl-CoA <=> (R)-3-Hydroxybutanoyl-CoA (R03276, EC 5.1.2.3). Catalysed by 3-hydroxyacyl-CoA dehydrogenase / enoyl-CoA hydratase / 3-hydroxybutyryl-CoA epimerase: AEM38_04070.
(R)-3-Hydroxybutanoyl-CoA <=> Poly-beta-hydroxybutyrate. n (R)-3-Hydroxybutanoyl-CoA <=> Poly-beta-hydroxybutyrate + n CoA (R04254, EC 2.3.1.304). Catalysed by poly[(R)-3-hydroxyalkanoate] polymerase subunit PhaC: AEM38_07470, AEM38_08520.
Poly-beta-hydroxybutyrate <=> (R)-3-((R)-3-Hydroxybutanoyloxy)butanoate. Poly-beta-hydroxybutyrate + H2O <=> Poly[(R)-3-hydroxybutanoate]x + (R)-3-((R)-3-Hydroxybutanoyloxy)butanoate (R05118, EC 3.1.1.75). Catalysed by poly(3-hydroxybutyrate) depolymerase: AEM38_01835.
3-Oxopropanoate <=> beta-Alanine. L-Alanine + 3-Oxopropanoate <=> Pyruvate + beta-Alanine (R00907, EC 2.6.1.18). Catalysed by beta-alanine--pyruvate transaminase: AEM38_10695.
2,5-Dichloro-4-oxohex-2-enedioate <=> 2,5-Dichloro-carboxymethylenebut-2-en-4-olide. 2,5-Dichloro-carboxymethylenebut-2-en-4-olide + H2O <=> 2,5-Dichloro-4-oxohex-2-enedioate (R06835, EC 3.1.1.45). Catalysed by carboxymethylenebutenolidase: AEM38_10435, AEM38_14855, AEM38_15075.
L-Glutamate <=> L-Glutamine. L-Glutamine + H2O <=> L-Glutamate + Ammonia (R00256, EC 3.5.1.2, 6.3.5.5). Catalysed by carbamoyl-phosphate synthase large subunit: AEM38_08285; carbamoyl-phosphate synthase small subunit: AEM38_15040; phosphoribosylformylglycinamidine synthase subunit PurQ / glutaminase: AEM38_01450.
L-Glutamate <=> D-Glutamate (R00260, EC 5.1.1.3). Catalysed by glutamate racemase: AEM38_04885.
2-Oxoglutarate <=> L-Glutamate. 2 L-Glutamate + NADP+ <=> L-Glutamine + 2-Oxoglutarate + NADPH + H+ (R00114, EC 1.4.1.13). Catalysed by glutamate synthase (NADPH) large chain: AEM38_16085; glutamate synthase (NADPH) small chain: AEM38_16080.
L-Glutamate <=> (S)-1-Pyrroline-5-carboxylate. (S)-1-Pyrroline-5-carboxylate + NAD+ + 2 H2O <=> L-Glutamate + NADH + H+ (R00707, EC 1.2.1.88). Catalysed by RHH-type transcriptional regulator, proline utilization regulon repressor / proline dehydrogenase / delta 1-pyrroline-5-carboxylate dehydrogenase: AEM38_15920.
2-Oxoglutarate <=> L-Glutamate. L-Glutamate + NAD+ + H2O <=> 2-Oxoglutarate + Ammonia + NADH + H+ (R00243, EC 1.4.1.2). Catalysed by glutamate dehydrogenase: AEM38_01790.
(4R)-4-Hydroxy-2-oxoglutarate <=> L-erythro-4-Hydroxyglutamate. L-erythro-4-Hydroxyglutamate + 2-Oxoglutarate <=> (4R)-4-Hydroxy-2-oxoglutarate + L-Glutamate (R05052, EC 2.6.1.1). Catalysed by aspartate aminotransferase: AEM38_11440.
L-erythro-4-Hydroxyglutamate <=> L-1-Pyrroline-3-hydroxy-5-carboxylate. L-1-Pyrroline-3-hydroxy-5-carboxylate + NAD+ + 2 H2O <=> L-erythro-4-Hydroxyglutamate + NADH + H+ (R04444, EC 1.2.1.88). Catalysed by RHH-type transcriptional regulator, proline utilization regulon repressor / proline dehydrogenase / delta 1-pyrroline-5-carboxylate dehydrogenase: AEM38_15920.
L-erythro-4-Hydroxyglutamate <=> L-1-Pyrroline-3-hydroxy-5-carboxylate. L-1-Pyrroline-3-hydroxy-5-carboxylate + NADP+ + 2 H2O <=> L-erythro-4-Hydroxyglutamate + NADPH + H+ (R04445, EC 1.2.1.88). Catalysed by RHH-type transcriptional regulator, proline utilization regulon repressor / proline dehydrogenase / delta 1-pyrroline-5-carboxylate dehydrogenase: AEM38_15920.
L-erythro-4-Hydroxyglutamate <=> L-4-Hydroxyglutamate semialdehyde. L-erythro-4-Hydroxyglutamate + NADH + H+ <=> L-4-Hydroxyglutamate semialdehyde + NAD+ + H2O (R05051, EC 1.2.1.88). Catalysed by RHH-type transcriptional regulator, proline utilization regulon repressor / proline dehydrogenase / delta 1-pyrroline-5-carboxylate dehydrogenase: AEM38_15920.
(4R)-4-Hydroxy-2-oxoglutarate <=> L-erythro-4-Hydroxyglutamate. D-Aspartate + (4R)-4-Hydroxy-2-oxoglutarate <=> Oxaloacetate + L-erythro-4-Hydroxyglutamate (R05053, EC 2.6.1.21). Catalysed by D-alanine transaminase: AEM38_07065.
Pyridoxine <=> Pyridoxine phosphate. ATP + Pyridoxine <=> ADP + Pyridoxine phosphate (R01909, EC 2.7.1.35). Catalysed by pyridoxine kinase: AEM38_00380.
Glycine <=> L-Threonine. L-Threonine <=> Glycine + Acetaldehyde (R00751, EC 4.1.2.48). Catalysed by threonine aldolase: AEM38_08675.
Ammonia <=> Carbamoyl phosphate. ATP + Ammonia + HCO3- <=> ADP + Carbamoyl phosphate + H2O (R00150, EC 2.7.2.2). Catalysed by carbamate kinase: AEM38_01025.
Pyruvate <=> (S)-Lactate. (S)-Lactate + 2 Ferricytochrome c <=> Pyruvate + 2 Ferrocytochrome c + 2 H+ (R00196, EC 1.1.2.3). Catalysed by L-lactate dehydrogenase (cytochrome): lldD (AEM38_08740).
Acetate <=> Acetyl adenylate. ATP + Acetate <=> Diphosphate + Acetyl adenylate (R00316, EC 6.2.1.1). Catalysed by acetyl-CoA synthetase: AEM38_06525.
Acetyl adenylate <=> Acetyl-CoA. Acetyl adenylate + CoA <=> AMP + Acetyl-CoA (R00236, EC 6.2.1.1). Catalysed by acetyl-CoA synthetase: AEM38_06525.
Acetaldehyde <=> Acetate. Acetaldehyde + NAD+ + H2O <=> Acetate + NADH + H+ (R00710, EC 1.2.1.3). Catalysed by aldehyde dehydrogenase (NAD+): AEM38_01470.
Acetaldehyde <=> Phosphonoacetaldehyde. Phosphonoacetaldehyde + H2O <=> Acetaldehyde + Orthophosphate (R00747, EC 3.11.1.1). Catalysed by phosphonoacetaldehyde hydrolase: AEM38_00610.
Methylphosphonate <=> alpha-D-Ribose 1-methylphosphonate 5-triphosphate. ATP + Methylphosphonate <=> alpha-D-Ribose 1-methylphosphonate 5-triphosphate + Adenine (R10185, EC 2.7.8.37). Catalysed by alpha-D-ribose 1-methylphosphonate 5-triphosphate synthase subunit PhnL: AEM38_00980; alpha-D-ribose 1-methylphosphonate 5-triphosphate synthase subunit PhnI: AEM38_00965; alpha-D-ribose 1-methylphosphonate 5-triphosphate synthase subunit PhnH: AEM38_00960; alpha-D-ribose 1-methylphosphonate 5-triphosphate synthase subunit PhnG: AEM38_00955.
alpha-D-Ribose 1-methylphosphonate 5-triphosphate <=> alpha-D-Ribose 1-methylphosphonate 5-phosphate. alpha-D-Ribose 1-methylphosphonate 5-triphosphate + H2O <=> alpha-D-Ribose 1-methylphosphonate 5-phosphate + Diphosphate (R10186, EC 3.6.1.63). Catalysed by alpha-D-ribose 1-methylphosphonate 5-triphosphate diphosphatase: AEM38_00945, AEM38_00985.
alpha-D-Ribose 1-methylphosphonate 5-phosphate <=> alpha-D-Ribose 1,2-cyclic phosphate 5-phosphate. alpha-D-Ribose 1-methylphosphonate 5-phosphate + S-Adenosyl-L-methionine + Reduced acceptor <=> alpha-D-Ribose 1,2-cyclic phosphate 5-phosphate + Methane + L-Methionine + 5'-Deoxyadenosine + Acceptor (R10204, EC 4.7.1.1). Catalysed by alpha-D-ribose 1-methylphosphonate 5-phosphate C-P lyase: AEM38_00970.
alpha-D-Ribose 1,2-cyclic phosphate 5-phosphate <=> D-Ribose 1,5-bisphosphate. alpha-D-Ribose 1,2-cyclic phosphate 5-phosphate + H2O <=> D-Ribose 1,5-bisphosphate (R10205, EC 3.1.4.55). Catalysed by phosphoribosyl 1,2-cyclic phosphate phosphodiesterase: AEM38_07115.
D-Ribose 1,5-bisphosphate <=> 5-Phospho-alpha-D-ribose 1-diphosphate. D-Ribose 1,5-bisphosphate + ATP <=> 5-Phospho-alpha-D-ribose 1-diphosphate + ADP (R06836, EC 2.7.4.23). Catalysed by ribose 1,5-bisphosphokinase: AEM38_00930.
Pyruvate <=> Acetyl-CoA. Pyruvate + CoA + NAD+ <=> Acetyl-CoA + CO2 + NADH + H+ (R00209, EC 1.2.1.104). Catalysed by pyruvate dehydrogenase E1 component subunit alpha: AEM38_08010; pyruvate dehydrogenase E1 component subunit beta: AEM38_08000; pyruvate dehydrogenase E1 component: AEM38_06620; dihydrolipoyl dehydrogenase: AEM38_07975, AEM38_12815; pyruvate dehydrogenase E2 component (dihydrolipoyllysine-residue acetyltransferase): AEM38_07995.
Pyruvate <=> L-Cysteine. L-Cysteine + H2O <=> Hydrogen sulfide + Pyruvate + Ammonia (R00782, EC 4.4.1.13). Catalysed by cysteine-S-conjugate beta-lyase: AEM38_10610.
L-Cystine <=> Thiocysteine. L-Cystine + H2O <=> Pyruvate + Ammonia + Thiocysteine (R02408, EC 4.4.1.13). Catalysed by cysteine-S-conjugate beta-lyase: AEM38_10610.
L-Cysteate <=> 3-Sulfopyruvate. L-Cysteate + 2-Oxoglutarate <=> 3-Sulfopyruvate + L-Glutamate (R02433, EC 2.6.1.1). Catalysed by aspartate aminotransferase: AEM38_11440.
Pyruvate <=> D-Alanine. D-Alanine + 2-Oxoglutarate <=> Pyruvate + D-Glutamate (R01148, EC 2.6.1.21). Catalysed by D-alanine transaminase: AEM38_07065.
D-Alanine <=> D-Alanyl-D-alanine. ATP + 2 D-Alanine <=> ADP + Orthophosphate + D-Alanyl-D-alanine (R01150, EC 6.3.2.4). Catalysed by D-alanine-D-alanine ligase: AEM38_04865.
Pyruvate <=> D-Alanine. D-Amino acid + Pyruvate <=> 2-Oxo acid + D-Alanine (R01344, EC 2.6.1.21). Catalysed by D-alanine transaminase: AEM38_07065.
Pyruvate <=> Mercaptopyruvate. Mercaptopyruvate + Thioredoxin <=> Hydrogen sulfide + Pyruvate + Thioredoxin disulfide (R03105, EC 2.8.1.2). Catalysed by thiosulfate/3-mercaptopyruvate sulfurtransferase: sseA (AEM38_10615).
3-Sulfinylpyruvate <=> 3-Sulfino-L-alanine. 3-Sulfino-L-alanine + 2-Oxoglutarate <=> 3-Sulfinylpyruvate + L-Glutamate (R02619, EC 2.6.1.1). Catalysed by aspartate aminotransferase: AEM38_11440.
L-Cysteine + [Enzyme]-cysteine <=> [Enzyme]-S-sulfanylcysteine. [Enzyme]-cysteine + L-Cysteine <=> [Enzyme]-S-sulfanylcysteine + L-Alanine (R07460, EC 2.8.1.7). Catalysed by cysteine desulfurase: AEM38_05905.
Mercaptopyruvate <=> L-Cysteine. L-Cysteine + 2-Oxoglutarate <=> Mercaptopyruvate + Glutamate (R00896, EC 2.6.1.1). Catalysed by aspartate aminotransferase: AEM38_11440.
Oxaloacetate <=> L-Aspartate. L-Aspartate + H2O + Oxygen <=> Oxaloacetate + Ammonia + Hydrogen peroxide (R00357, EC 1.4.3.16). Catalysed by L-aspartate oxidase: AEM38_09075.
Glyoxylate <=> Glycolate. Glycolate + NAD+ <=> Glyoxylate + NADH + H+ (R00717, EC 1.1.1.26). Catalysed by glyoxylate reductase: AEM38_03350.
2-Oxoglutarate <=> Succinyl-CoA. 2-Oxoglutarate + CoA + NAD+ <=> Succinyl-CoA + CO2 + NADH + H+ (R08549, EC 1.2.1.105). Catalysed by 2-oxoglutarate dehydrogenase E1 component: sucA; dihydrolipoyl dehydrogenase: AEM38_07975, AEM38_12815; 2-oxoglutarate dehydrogenase E2 component (dihydrolipoamide succinyltransferase): AEM38_12825.
D-Glutamate <=> D-Glutamine. D-Glutamine + H2O <=> D-Glutamate + Ammonia (R01579, EC 3.5.1.2). Catalysed by phosphoribosylformylglycinamidine synthase subunit PurQ / glutaminase: AEM38_01450.
(3S)-Citramalyl-CoA <=> Itaconyl-CoA. (3S)-Citramalyl-CoA <=> Itaconyl-CoA + H2O (R02491, EC 4.2.1.56). Catalysed by itaconyl-CoA hydratase: AEM38_15990.
4-Hydroxybutanoic acid <=> Succinate semialdehyde. 4-Hydroxybutanoic acid + NAD+ <=> Succinate semialdehyde + NADH + H+ (R01644, EC 1.1.1.61). Catalysed by 4-hydroxybutyrate dehydrogenase: AEM38_02135.
2-Methylpropanoyl-CoA <=> 2-Methylprop-2-enoyl-CoA. 2-Methylpropanoyl-CoA + Acceptor <=> 2-Methylprop-2-enoyl-CoA + Reduced acceptor (R02661, EC 1.3.8.7). Catalysed by acyl-CoA dehydrogenase: AEM38_06460, AEM38_09040, AEM38_11000, AEM38_11215.
2-Methylprop-2-enoyl-CoA <=> (S)-3-Hydroxyisobutyryl-CoA. 2-Methylprop-2-enoyl-CoA + H2O <=> (S)-3-Hydroxyisobutyryl-CoA (R04224, EC 4.2.1.17). Catalysed by enoyl-CoA hydratase: AEM38_10715; 3-hydroxyacyl-CoA dehydrogenase / enoyl-CoA hydratase / 3-hydroxybutyryl-CoA epimerase: AEM38_04070.
(S)-3-Hydroxyisobutyrate <=> (S)-Methylmalonate semialdehyde. (S)-3-Hydroxyisobutyrate + NAD+ <=> (S)-Methylmalonate semialdehyde + NADH + H+ (R05066, EC 1.1.1.31). Catalysed by 3-hydroxyisobutyrate dehydrogenase: AEM38_07370, AEM38_07400.
(S)-Methylmalonate semialdehyde <=> Propanoyl-CoA. (S)-Methylmalonate semialdehyde + CoA + NAD+ <=> Propanoyl-CoA + CO2 + NADH + H+ (R00935, EC 1.2.1.27). Catalysed by malonate-semialdehyde dehydrogenase (acetylating) / methylmalonate-semialdehyde dehydrogenase: AEM38_12545.
(S)-Methylmalonate semialdehyde <=> Methylmalonate. (S)-Methylmalonate semialdehyde + NAD+ + H2O <=> Methylmalonate + NADH + H+ (R03869, EC 1.2.1.3). Catalysed by aldehyde dehydrogenase (NAD+): AEM38_01470.
(S)-Methylmalonate semialdehyde <=> L-3-Aminoisobutanoate. L-Alanine + (S)-Methylmalonate semialdehyde <=> Pyruvate + L-3-Aminoisobutanoate (R04187, EC 2.6.1.18). Catalysed by beta-alanine--pyruvate transaminase: AEM38_10695.
Phenylpyruvate <=> 2-Hydroxyphenylacetate. Phenylpyruvate + Oxygen <=> 2-Hydroxyphenylacetate + CO2 (R01372, EC 1.13.11.27). Catalysed by 4-hydroxyphenylpyruvate dioxygenase: AEM38_12080.
D-Phenylalanine <=> Phenylpyruvate. D-Phenylalanine + 2-Oxoglutarate <=> Phenylpyruvate + D-Glutamate (R01582, EC 2.6.1.21). Catalysed by D-alanine transaminase: AEM38_07065.
Phenylacetic acid <=> Phenylacetaldehyde. Phenylacetaldehyde + NAD+ + H2O <=> Phenylacetic acid + NADH + H+ (R02536, EC 1.2.1.39). Catalysed by phenylacetaldehyde dehydrogenase: AEM38_03180.
2,5-Dihydroxybenzoate <=> Maleylpyruvate. 2,5-Dihydroxybenzoate + Oxygen <=> Maleylpyruvate (R02656, EC 1.13.11.4). Catalysed by gentisate 1,2-dioxygenase: AEM38_03205.
3-Fumarylpyruvate <=> Fumarate + Pyruvate. 3-Fumarylpyruvate + H2O <=> Fumarate + Pyruvate (R01085, EC 3.7.1.20). Catalysed by fumarylpyruvate hydrolase: AEM38_03215.
L-Phenylalanine <=> 2-Phenylacetamide. L-Phenylalanine + Oxygen <=> 2-Phenylacetamide + CO2 (R00698, EC 1.11.1.21). Catalysed by catalase-peroxidase: AEM38_12035.
L-Phenylalanine <=> L-Tyrosine. Tetrahydrobiopterin + L-Phenylalanine + Oxygen <=> Dihydrobiopterin + L-Tyrosine + H2O (R01795, EC 1.14.16.1). Catalysed by phenylalanine-4-hydroxylase: AEM38_06680.
4-Hydroxyphenylacetaldehyde <=> 4-Hydroxyphenylacetate. 4-Hydroxyphenylacetaldehyde + NAD+ + H2O <=> 4-Hydroxyphenylacetate + NADH + H+ (R02695, EC 1.2.1.39). Catalysed by phenylacetaldehyde dehydrogenase: AEM38_03180.
Mandelonitrile <=> Prunasin. Prunasin + H2O <=> Mandelonitrile + D-Glucose (R02558, EC 3.2.1.21). Catalysed by beta-glucosidase: AEM38_03485, AEM38_11885, AEM38_15775; beta-glucosidase: AEM38_01340.
